AGORA2 Staphylococcus haemolyticus JCSC1435: Thiamine metabolism
Organism: Staphylococcus haemolyticus JCSC1435
13 reactions and 14 genes.

1. Glycine oxidase, EC 1.4.3.19
   Glycine + O2 → Hydrogen peroxide + Iminoglycine  (cytosol)
   Genes: 279808.8.554.peg

2. Thiazole synthase
   1-deoxy-D-xylulose 5-phosphate + Iminoglycine + Thiocarboxy-[ThiS protein] ⇌ 2-[(2R,5Z)-2-Carboxy-4-methylthiazol-5(2H)-ylidene]ethyl phosphate + 2 H2O + H+ + [ThiS protein]  (cytosol)
   Genes: 279808.8.552.peg

3. GLYO1
   Glycine + H2O + O2 → glyoxylate + Hydrogen peroxide + Ammonium  (cytosol)
   Genes: g.652.peg.2211

4. tRNA uracil 4-sulfurtransferase
   Adenylyl-[ThiS protein] + S-sulfanylcysteine-[IscS protein] + NADPH ⇌ AMP + HS-[IscS protein] + NADP+ + Thiocarboxy-[ThiS protein]  (cytosol)
   Genes: 279808.8.1193_15.peg

5. thiazole phosphate synthesis
   ATP + L-cysteine + 1-deoxy-D-xylulose 5-phosphate + L-tyrosine → 4-Hydroxy-benzyl alcohol + 4-Methyl-5-(2-phosphoethyl)-thiazole + L-alanine + AMP + CO2 + H2O + H+ + Diphosphate  (cytosol)
   Genes: 279808.3.peg.651

6. thiamine-phosphate diphosphorylase, EC 2.5.1.3
   2-Methyl-4-amino-5-hydroxymethylpyrimidine diphosphate + 4-Methyl-5-(2-phosphoethyl)-thiazole + H+ → Diphosphate + Thiamin monophosphate  (cytosol)
   Genes: 279808.3.peg.1295

7. thiamine-phosphate kinase, EC 2.7.4.16
   ATP + Thiamin monophosphate → ADP + Thiamine diphosphate  (cytosol)
   Genes: g.652.peg.1362

8. Thiamine-phosphate diphosphorylase
   2-Methyl-4-amino-5-hydroxymethylpyrimidine diphosphate + 4-Methyl-5-[2-(phosphonooxy)ethyl]-1,3-thiazole-2-carboxylate + 2 H+ ⇌ CO2 + Diphosphate + Thiamin monophosphate  (cytosol)
   Genes: 279808.8.930_5.peg

9. Thiamin Pyrophosphokinase (Ec 2.7.6.2)
   ATP + Thiamin → AMP + H+ + Thiamine diphosphate  (cytosol)
   Genes: g.652.peg.562

10. thiaminase, EC 3.5.99.2
   H2O + Thiamin → 4-Amino-5-hydroxymethyl-2-methylpyrimidine + 4-Methyl-5-(2-hydroxyethyl)-thiazole + H+  (cytosol)
   Genes: g.652.peg.2619 or g.652.peg.1388

11. hydroxymethylpyrimidine kinase (ATP), EC 2.7.1.49
   4-Amino-5-hydroxymethyl-2-methylpyrimidine + ATP → 4-Amino-2-methyl-5-phosphomethylpyrimidine + ADP + H+  (cytosol)
   Genes: 279808.3.peg.1293

12. phosphomethylpyrimidine kinase, EC 2.7.4.7
   4-Amino-2-methyl-5-phosphomethylpyrimidine + ATP → 2-Methyl-4-amino-5-hydroxymethylpyrimidine diphosphate + ADP  (cytosol)
   Genes: 279808.8.928_18.peg

13. hydroxyethylthiazole kinase, EC 2.7.1.50
   4-Methyl-5-(2-hydroxyethyl)-thiazole + ATP → 4-Methyl-5-(2-phosphoethyl)-thiazole + ADP + H+  (cytosol)
   Genes: g.652.peg.2288